A KEGG organism pathway
Organism: Aythya fuligula (tufted duck) (Eukaryotes > Animals > Birds > Anseriformes) (part 1 of 13)
Derived from the reference map by orthology, which does not show that the pathway is active here.

[Reaction sequence 1]
1) Acetyl-[acyl-carrier protein] + Malonyl-[acyl-carrier protein] <=> Acetoacetyl-[acp]. Acetyl-[acyl-carrier protein] + Malonyl-[acyl-carrier protein] <=> Acetoacetyl-[acp] + CO2 + Acyl-carrier protein (R04355, EC 2.3.1.179, 2.3.1.85). Catalysed by fatty acid synthase, animal type: FASN (116496544); 3-oxoacyl-[acyl-carrier-protein] synthase II: OXSM (116486013).
2) Acetoacetyl-[acp] <=> (3R)-3-Hydroxybutanoyl-[acyl-carrier protein]. (3R)-3-Hydroxybutanoyl-[acyl-carrier protein] + NADP+ <=> Acetoacetyl-[acp] + NADPH + H+ (R04533, EC 2.3.1.85, 1.1.1.-). Catalysed by fatty acid synthase, animal type: FASN; carbonyl reductase 4 / 3-oxoacyl-[acyl-carrier protein] reductase beta subunit: CBR4 (116488750).
3) (3R)-3-Hydroxybutanoyl-[acyl-carrier protein] <=> But-2-enoyl-[acyl-carrier protein]. (3R)-3-Hydroxybutanoyl-[acyl-carrier protein] <=> But-2-enoyl-[acyl-carrier protein] + H2O (R04428, EC 2.3.1.85, 4.2.1.-). Catalysed by fatty acid synthase, animal type: FASN; 3-hydroxyacyl-thioester dehydratase, animal type: HTD2 (116492979).
4) But-2-enoyl-[acyl-carrier protein] <=> Butyryl-[acp]. Butyryl-[acp] + NADP+ <=> But-2-enoyl-[acyl-carrier protein] + NADPH + H+ (R04430, EC 2.3.1.85, 1.3.1.-). Catalysed by fatty acid synthase, animal type: FASN; mitochondrial enoyl-[acyl-carrier protein] reductase / trans-2-enoyl-CoA reductase: MECR (116498049).
5) Butyryl-[acp] + Malonyl-[acyl-carrier protein] <=> 3-Oxohexanoyl-[acp]. Butyryl-[acp] + Malonyl-[acyl-carrier protein] <=> 3-Oxohexanoyl-[acp] + CO2 + Acyl-carrier protein (R04952, EC 2.3.1.179, 2.3.1.85). Catalysed by fatty acid synthase, animal type: FASN; 3-oxoacyl-[acyl-carrier-protein] synthase II: OXSM.
6) 3-Oxohexanoyl-[acp] <=> (3R)-3-Hydroxyhexanoyl-[acyl-carrier protein]. (3R)-3-Hydroxyhexanoyl-[acyl-carrier protein] + NADP+ <=> 3-Oxohexanoyl-[acp] + NADPH + H+ (R04953, EC 2.3.1.85, 1.1.1.-). Catalysed by fatty acid synthase, animal type: FASN; carbonyl reductase 4 / 3-oxoacyl-[acyl-carrier protein] reductase beta subunit: CBR4.
7) (3R)-3-Hydroxyhexanoyl-[acyl-carrier protein] <=> trans-Hex-2-enoyl-[acp]. (3R)-3-Hydroxyhexanoyl-[acyl-carrier protein] <=> trans-Hex-2-enoyl-[acp] + H2O (R04954, EC 2.3.1.85, 4.2.1.-). Catalysed by fatty acid synthase, animal type: FASN; 3-hydroxyacyl-thioester dehydratase, animal type: HTD2.
8) trans-Hex-2-enoyl-[acp] <=> Hexanoyl-[acp]. Hexanoyl-[acp] + NADP+ <=> trans-Hex-2-enoyl-[acp] + NADPH + H+ (R04956, EC 2.3.1.85, 1.3.1.-). Catalysed by fatty acid synthase, animal type: FASN; mitochondrial enoyl-[acyl-carrier protein] reductase / trans-2-enoyl-CoA reductase: MECR.
9) Hexanoyl-[acp] + Malonyl-[acyl-carrier protein] <=> 3-Oxooctanoyl-[acp]. Hexanoyl-[acp] + Malonyl-[acyl-carrier protein] <=> 3-Oxooctanoyl-[acp] + CO2 + Acyl-carrier protein (R04957, EC 2.3.1.179, 2.3.1.85). Catalysed by fatty acid synthase, animal type: FASN; 3-oxoacyl-[acyl-carrier-protein] synthase II: OXSM.
10) 3-Oxooctanoyl-[acp] <=> (3R)-3-Hydroxyoctanoyl-[acyl-carrier protein]. (3R)-3-Hydroxyoctanoyl-[acyl-carrier protein] + NADP+ <=> 3-Oxooctanoyl-[acp] + NADPH + H+ (R04536, EC 2.3.1.85, 1.1.1.-). Catalysed by fatty acid synthase, animal type: FASN; carbonyl reductase 4 / 3-oxoacyl-[acyl-carrier protein] reductase beta subunit: CBR4.
11) (3R)-3-Hydroxyoctanoyl-[acyl-carrier protein] <=> trans-Oct-2-enoyl-[acp]. (3R)-3-Hydroxyoctanoyl-[acyl-carrier protein] <=> trans-Oct-2-enoyl-[acp] + H2O (R04537, EC 2.3.1.85, 4.2.1.-). Catalysed by fatty acid synthase, animal type: FASN; 3-hydroxyacyl-thioester dehydratase, animal type: HTD2.
12) trans-Oct-2-enoyl-[acp] <=> Octanoyl-[acp]. Octanoyl-[acp] + NADP+ <=> trans-Oct-2-enoyl-[acp] + NADPH + H+ (R04959, EC 2.3.1.85, 1.3.1.-). Catalysed by fatty acid synthase, animal type: FASN; mitochondrial enoyl-[acyl-carrier protein] reductase / trans-2-enoyl-CoA reductase: MECR.
13) Octanoyl-[acp] + Malonyl-[acyl-carrier protein] <=> 3-Oxodecanoyl-[acp]. Octanoyl-[acp] + Malonyl-[acyl-carrier protein] <=> 3-Oxodecanoyl-[acp] + CO2 + Acyl-carrier protein (R04960, EC 2.3.1.179, 2.3.1.85). Catalysed by fatty acid synthase, animal type: FASN; 3-oxoacyl-[acyl-carrier-protein] synthase II: OXSM.
14) 3-Oxodecanoyl-[acp] <=> (3R)-3-Hydroxydecanoyl-[acyl-carrier protein]. (3R)-3-Hydroxydecanoyl-[acyl-carrier protein] + NADP+ <=> 3-Oxodecanoyl-[acp] + NADPH (R04534, EC 2.3.1.85, 1.1.1.-). Catalysed by fatty acid synthase, animal type: FASN; carbonyl reductase 4 / 3-oxoacyl-[acyl-carrier protein] reductase beta subunit: CBR4.
15) (3R)-3-Hydroxydecanoyl-[acyl-carrier protein] <=> trans-Dec-2-enoyl-[acp]. (3R)-3-Hydroxydecanoyl-[acyl-carrier protein] <=> trans-Dec-2-enoyl-[acp] + H2O (R04535, EC 2.3.1.85, 4.2.1.-). Catalysed by fatty acid synthase, animal type: FASN; 3-hydroxyacyl-thioester dehydratase, animal type: HTD2.
16) trans-Dec-2-enoyl-[acp] <=> Decanoyl-[acp]. Decanoyl-[acp] + NADP+ <=> trans-Dec-2-enoyl-[acp] + NADPH + H+ (R04962, EC 2.3.1.85, 1.3.1.-). Catalysed by fatty acid synthase, animal type: FASN; mitochondrial enoyl-[acyl-carrier protein] reductase / trans-2-enoyl-CoA reductase: MECR.
17) Decanoyl-[acp] + Malonyl-[acyl-carrier protein] <=> 3-Oxododecanoyl-[acp]. Decanoyl-[acp] + Malonyl-[acyl-carrier protein] <=> 3-Oxododecanoyl-[acp] + CO2 + Acyl-carrier protein (R04963, EC 2.3.1.179, 2.3.1.85). Catalysed by fatty acid synthase, animal type: FASN; 3-oxoacyl-[acyl-carrier-protein] synthase II: OXSM.
18) 3-Oxododecanoyl-[acp] <=> (3R)-3-Hydroxydodecanoyl-[acyl-carrier protein]. (3R)-3-Hydroxydodecanoyl-[acyl-carrier protein] + NADP+ <=> 3-Oxododecanoyl-[acp] + NADPH + H+ (R04964, EC 2.3.1.85, 1.1.1.-). Catalysed by fatty acid synthase, animal type: FASN; carbonyl reductase 4 / 3-oxoacyl-[acyl-carrier protein] reductase beta subunit: CBR4.
19) (3R)-3-Hydroxydodecanoyl-[acyl-carrier protein] <=> trans-Dodec-2-enoyl-[acp]. (3R)-3-Hydroxydodecanoyl-[acyl-carrier protein] <=> trans-Dodec-2-enoyl-[acp] + H2O (R04965, EC 2.3.1.85, 4.2.1.-). Catalysed by fatty acid synthase, animal type: FASN; 3-hydroxyacyl-thioester dehydratase, animal type: HTD2.
20) trans-Dodec-2-enoyl-[acp] <=> Dodecanoyl-[acyl-carrier protein]. Dodecanoyl-[acyl-carrier protein] + NADP+ <=> trans-Dodec-2-enoyl-[acp] + NADPH + H+ (R04725, EC 2.3.1.85, 1.3.1.-). Catalysed by fatty acid synthase, animal type: FASN; mitochondrial enoyl-[acyl-carrier protein] reductase / trans-2-enoyl-CoA reductase: MECR.
21) Dodecanoyl-[acyl-carrier protein] + Malonyl-[acyl-carrier protein] <=> 3-Oxotetradecanoyl-[acp]. Dodecanoyl-[acyl-carrier protein] + Malonyl-[acyl-carrier protein] <=> 3-Oxotetradecanoyl-[acp] + CO2 + Acyl-carrier protein (R04726, EC 2.3.1.179, 2.3.1.85). Catalysed by fatty acid synthase, animal type: FASN; 3-oxoacyl-[acyl-carrier-protein] synthase II: OXSM.
22) 3-Oxotetradecanoyl-[acp] <=> (3R)-3-Hydroxytetradecanoyl-[acyl-carrier protein]. (3R)-3-Hydroxytetradecanoyl-[acyl-carrier protein] + NADP+ <=> 3-Oxotetradecanoyl-[acp] + NADPH + H+ (R04566, EC 2.3.1.85, 1.1.1.-). Catalysed by fatty acid synthase, animal type: FASN; carbonyl reductase 4 / 3-oxoacyl-[acyl-carrier protein] reductase beta subunit: CBR4.
23) (3R)-3-Hydroxytetradecanoyl-[acyl-carrier protein] <=> trans-Tetradec-2-enoyl-[acp]. (3R)-3-Hydroxytetradecanoyl-[acyl-carrier protein] <=> trans-Tetradec-2-enoyl-[acp] + H2O (R04568, EC 2.3.1.85, 4.2.1.-). Catalysed by fatty acid synthase, animal type: FASN; 3-hydroxyacyl-thioester dehydratase, animal type: HTD2.
24) trans-Tetradec-2-enoyl-[acp] <=> Tetradecanoyl-[acp]. Tetradecanoyl-[acp] + NADP+ <=> trans-Tetradec-2-enoyl-[acp] + NADPH + H+ (R04967, EC 2.3.1.85, 1.3.1.-). Catalysed by fatty acid synthase, animal type: FASN; mitochondrial enoyl-[acyl-carrier protein] reductase / trans-2-enoyl-CoA reductase: MECR.
25) Tetradecanoyl-[acp] + Malonyl-[acyl-carrier protein] <=> 3-Oxohexadecanoyl-[acp]. Tetradecanoyl-[acp] + Malonyl-[acyl-carrier protein] <=> 3-Oxohexadecanoyl-[acp] + CO2 + Acyl-carrier protein (R04968, EC 2.3.1.179, 2.3.1.85). Catalysed by fatty acid synthase, animal type: FASN; 3-oxoacyl-[acyl-carrier-protein] synthase II: OXSM.
26) 3-Oxohexadecanoyl-[acp] <=> (3R)-3-Hydroxypalmitoyl-[acyl-carrier protein]. (3R)-3-Hydroxypalmitoyl-[acyl-carrier protein] + NADP+ <=> 3-Oxohexadecanoyl-[acp] + NADPH + H+ (R04543, EC 2.3.1.85, 1.1.1.-). Catalysed by fatty acid synthase, animal type: FASN; carbonyl reductase 4 / 3-oxoacyl-[acyl-carrier protein] reductase beta subunit: CBR4.
27) (3R)-3-Hydroxypalmitoyl-[acyl-carrier protein] <=> trans-Hexadec-2-enoyl-[acp]. (3R)-3-Hydroxypalmitoyl-[acyl-carrier protein] <=> trans-Hexadec-2-enoyl-[acp] + H2O (R04544, EC 2.3.1.85, 4.2.1.-). Catalysed by fatty acid synthase, animal type: FASN; 3-hydroxyacyl-thioester dehydratase, animal type: HTD2.
28) trans-Hexadec-2-enoyl-[acp] <=> Hexadecanoyl-[acp]. Hexadecanoyl-[acp] + NADP+ <=> trans-Hexadec-2-enoyl-[acp] + NADPH + H+ (R04970, EC 2.3.1.85, 1.3.1.-). Catalysed by fatty acid synthase, animal type: FASN; mitochondrial enoyl-[acyl-carrier protein] reductase / trans-2-enoyl-CoA reductase: MECR.

[Reaction sequence 2]
1) Palmitoyl-CoA <=> trans-Hexadec-2-enoyl-CoA. Palmitoyl-CoA + FAD <=> trans-Hexadec-2-enoyl-CoA + FADH2 (R01279, EC 1.3.3.6, 1.3.8.7, 1.3.8.8). Catalysed by acyl-CoA oxidase: ACOX3 (116488756), ACOX1 (116496481); acyl-CoA dehydrogenase: ACADM (116500154); long-chain-acyl-CoA dehydrogenase: ACADL (116490927).
2) trans-Hexadec-2-enoyl-CoA <=> (S)-3-Hydroxyhexadecanoyl-CoA. (S)-3-Hydroxyhexadecanoyl-CoA <=> trans-Hexadec-2-enoyl-CoA + H2O (R04738, EC 4.2.1.17). Catalysed by enoyl-CoA hydratase: ECHS1 (116491272); enoyl-CoA hydratase / 3-hydroxyacyl-CoA dehydrogenase / 3,2-trans-enoyl-CoA isomerase: EHHADH (116492724); enoyl-CoA hydratase / long-chain 3-hydroxyacyl-CoA dehydrogenase: HADHA (116487940).
3) (S)-3-Hydroxyhexadecanoyl-CoA <=> 3-Oxopalmitoyl-CoA. (S)-3-Hydroxyhexadecanoyl-CoA + NAD+ <=> 3-Oxopalmitoyl-CoA + NADH + H+ (R04737, EC 1.1.1.211, 1.1.1.35). Catalysed by 3-hydroxyacyl-CoA dehydrogenase: HADH (116489175); enoyl-CoA hydratase / 3-hydroxyacyl-CoA dehydrogenase / 3,2-trans-enoyl-CoA isomerase: EHHADH; enoyl-CoA hydratase / long-chain 3-hydroxyacyl-CoA dehydrogenase: HADHA.
4) 3-Oxopalmitoyl-CoA <=> Tetradecanoyl-CoA + Acetyl-CoA. Tetradecanoyl-CoA + Acetyl-CoA <=> CoA + 3-Oxopalmitoyl-CoA (R03991, EC 2.3.1.16). Catalysed by acetyl-CoA acyltransferase 2: ACAA2 (116500921); acetyl-CoA acyltransferase: HADHB (116488106); acetyl-CoA acyltransferase 1: ACAA1 (116485938).
5) Tetradecanoyl-CoA <=> trans-Tetradec-2-enoyl-CoA. Tetradecanoyl-CoA + FAD <=> trans-Tetradec-2-enoyl-CoA + FADH2 (R03990, EC 1.3.3.6, 1.3.8.7, 1.3.8.8). Catalysed by acyl-CoA oxidase: ACOX3, ACOX1; acyl-CoA dehydrogenase: ACADM; long-chain-acyl-CoA dehydrogenase: ACADL.
6) trans-Tetradec-2-enoyl-CoA <=> (S)-3-Hydroxytetradecanoyl-CoA. (S)-3-Hydroxytetradecanoyl-CoA <=> trans-Tetradec-2-enoyl-CoA + H2O (R04740, EC 4.2.1.17). Catalysed by enoyl-CoA hydratase: ECHS1; enoyl-CoA hydratase / 3-hydroxyacyl-CoA dehydrogenase / 3,2-trans-enoyl-CoA isomerase: EHHADH; enoyl-CoA hydratase / long-chain 3-hydroxyacyl-CoA dehydrogenase: HADHA.
7) (S)-3-Hydroxytetradecanoyl-CoA <=> 3-Oxotetradecanoyl-CoA. (S)-3-Hydroxytetradecanoyl-CoA + NAD+ <=> 3-Oxotetradecanoyl-CoA + NADH (R04739, EC 1.1.1.211, 1.1.1.35). Catalysed by 3-hydroxyacyl-CoA dehydrogenase: HADH; enoyl-CoA hydratase / 3-hydroxyacyl-CoA dehydrogenase / 3,2-trans-enoyl-CoA isomerase: EHHADH; enoyl-CoA hydratase / long-chain 3-hydroxyacyl-CoA dehydrogenase: HADHA.
8) 3-Oxotetradecanoyl-CoA <=> Lauroyl-CoA + Acetyl-CoA. Lauroyl-CoA + Acetyl-CoA <=> CoA + 3-Oxotetradecanoyl-CoA (R03858, EC 2.3.1.16). Catalysed by acetyl-CoA acyltransferase 2: ACAA2; acetyl-CoA acyltransferase: HADHB; acetyl-CoA acyltransferase 1: ACAA1.
9) Lauroyl-CoA <=> 2-trans-Dodecenoyl-CoA. Lauroyl-CoA + FAD <=> 2-trans-Dodecenoyl-CoA + FADH2 (R03857, EC 1.3.3.6, 1.3.8.7, 1.3.8.8). Catalysed by acyl-CoA oxidase: ACOX3, ACOX1; acyl-CoA dehydrogenase: ACADM; long-chain-acyl-CoA dehydrogenase: ACADL.
10) 2-trans-Dodecenoyl-CoA <=> (S)-3-Hydroxydodecanoyl-CoA. (S)-3-Hydroxydodecanoyl-CoA <=> 2-trans-Dodecenoyl-CoA + H2O (R04170, EC 4.2.1.17). Catalysed by enoyl-CoA hydratase: ECHS1; enoyl-CoA hydratase / 3-hydroxyacyl-CoA dehydrogenase / 3,2-trans-enoyl-CoA isomerase: EHHADH; enoyl-CoA hydratase / long-chain 3-hydroxyacyl-CoA dehydrogenase: HADHA.
11) (S)-3-Hydroxydodecanoyl-CoA <=> 3-Oxododecanoyl-CoA. (S)-3-Hydroxydodecanoyl-CoA + NAD+ <=> 3-Oxododecanoyl-CoA + NADH + H+ (R04741, EC 1.1.1.211, 1.1.1.35). Catalysed by 3-hydroxyacyl-CoA dehydrogenase: HADH; enoyl-CoA hydratase / 3-hydroxyacyl-CoA dehydrogenase / 3,2-trans-enoyl-CoA isomerase: EHHADH; enoyl-CoA hydratase / long-chain 3-hydroxyacyl-CoA dehydrogenase: HADHA.
12) 3-Oxododecanoyl-CoA <=> Decanoyl-CoA + Acetyl-CoA. Decanoyl-CoA + Acetyl-CoA <=> CoA + 3-Oxododecanoyl-CoA (R04742, EC 2.3.1.16). Catalysed by acetyl-CoA acyltransferase 2: ACAA2; acetyl-CoA acyltransferase: HADHB; acetyl-CoA acyltransferase 1: ACAA1.
13) Decanoyl-CoA <=> trans-Dec-2-enoyl-CoA. Decanoyl-CoA + FAD <=> trans-Dec-2-enoyl-CoA + FADH2 (R04754, EC 1.3.3.6, 1.3.8.7, 1.3.8.8). Catalysed by acyl-CoA oxidase: ACOX3, ACOX1; acyl-CoA dehydrogenase: ACADM; long-chain-acyl-CoA dehydrogenase: ACADL.
14) trans-Dec-2-enoyl-CoA <=> (S)-Hydroxydecanoyl-CoA. (S)-Hydroxydecanoyl-CoA <=> trans-Dec-2-enoyl-CoA + H2O (R04744, EC 4.2.1.17). Catalysed by enoyl-CoA hydratase: ECHS1; enoyl-CoA hydratase / 3-hydroxyacyl-CoA dehydrogenase / 3,2-trans-enoyl-CoA isomerase: EHHADH; enoyl-CoA hydratase / long-chain 3-hydroxyacyl-CoA dehydrogenase: HADHA.
15) (S)-Hydroxydecanoyl-CoA <=> 3-Oxodecanoyl-CoA. (S)-Hydroxydecanoyl-CoA + NAD+ <=> 3-Oxodecanoyl-CoA + NADH + H+ (R04743, EC 1.1.1.211, 1.1.1.35). Catalysed by 3-hydroxyacyl-CoA dehydrogenase: HADH; enoyl-CoA hydratase / 3-hydroxyacyl-CoA dehydrogenase / 3,2-trans-enoyl-CoA isomerase: EHHADH; enoyl-CoA hydratase / long-chain 3-hydroxyacyl-CoA dehydrogenase: HADHA.
16) 3-Oxodecanoyl-CoA <=> Octanoyl-CoA + Acetyl-CoA. Octanoyl-CoA + Acetyl-CoA <=> CoA + 3-Oxodecanoyl-CoA (R03778, EC 2.3.1.16). Catalysed by acetyl-CoA acyltransferase 2: ACAA2; acetyl-CoA acyltransferase: HADHB; acetyl-CoA acyltransferase 1: ACAA1.
17) Octanoyl-CoA <=> trans-Oct-2-enoyl-CoA. Octanoyl-CoA + FAD <=> trans-Oct-2-enoyl-CoA + FADH2 (R03777, EC 1.3.3.6, 1.3.8.7, 1.3.8.8). Catalysed by acyl-CoA oxidase: ACOX3, ACOX1; acyl-CoA dehydrogenase: ACADM; long-chain-acyl-CoA dehydrogenase: ACADL.
18) trans-Oct-2-enoyl-CoA <=> (S)-3-Hydroxyoctanoyl-CoA. (S)-3-Hydroxyoctanoyl-CoA <=> trans-Oct-2-enoyl-CoA + H2O (R04746, EC 4.2.1.17). Catalysed by enoyl-CoA hydratase: ECHS1; enoyl-CoA hydratase / 3-hydroxyacyl-CoA dehydrogenase / 3,2-trans-enoyl-CoA isomerase: EHHADH; enoyl-CoA hydratase / long-chain 3-hydroxyacyl-CoA dehydrogenase: HADHA.
19) (S)-3-Hydroxyoctanoyl-CoA <=> 3-Oxooctanoyl-CoA. (S)-3-Hydroxyoctanoyl-CoA + NAD+ <=> 3-Oxooctanoyl-CoA + NADH + H+ (R04745, EC 1.1.1.211, 1.1.1.35). Catalysed by 3-hydroxyacyl-CoA dehydrogenase: HADH; enoyl-CoA hydratase / 3-hydroxyacyl-CoA dehydrogenase / 3,2-trans-enoyl-CoA isomerase: EHHADH; enoyl-CoA hydratase / long-chain 3-hydroxyacyl-CoA dehydrogenase: HADHA.
20) 3-Oxooctanoyl-CoA <=> Hexanoyl-CoA + Acetyl-CoA. Hexanoyl-CoA + Acetyl-CoA <=> CoA + 3-Oxooctanoyl-CoA (R04747, EC 2.3.1.16). Catalysed by acetyl-CoA acyltransferase 2: ACAA2; acetyl-CoA acyltransferase: HADHB; acetyl-CoA acyltransferase 1: ACAA1.
21) Hexanoyl-CoA <=> trans-Hex-2-enoyl-CoA. Hexanoyl-CoA + FAD <=> trans-Hex-2-enoyl-CoA + FADH2 (R04751, EC 1.3.3.6, 1.3.8.1, 1.3.8.5, 1.3.8.7, 1.3.8.8). Catalysed by acyl-CoA oxidase: ACOX3, ACOX1; butyryl-CoA dehydrogenase: ACADS (116496181); acyl-CoA dehydrogenase: ACADM; long-chain-acyl-CoA dehydrogenase: ACADL; short-chain 2-methylacyl-CoA dehydrogenase: ACADSB (116491073).
22) trans-Hex-2-enoyl-CoA <=> (S)-Hydroxyhexanoyl-CoA. (S)-Hydroxyhexanoyl-CoA <=> trans-Hex-2-enoyl-CoA + H2O (R04749, EC 4.2.1.17). Catalysed by enoyl-CoA hydratase: ECHS1; enoyl-CoA hydratase / 3-hydroxyacyl-CoA dehydrogenase / 3,2-trans-enoyl-CoA isomerase: EHHADH; enoyl-CoA hydratase / long-chain 3-hydroxyacyl-CoA dehydrogenase: HADHA.
23) (S)-Hydroxyhexanoyl-CoA <=> 3-Oxohexanoyl-CoA. (S)-Hydroxyhexanoyl-CoA + NAD+ <=> 3-Oxohexanoyl-CoA + NADH + H+ (R04748, EC 1.1.1.211, 1.1.1.35). Catalysed by 3-hydroxyacyl-CoA dehydrogenase: HADH; enoyl-CoA hydratase / 3-hydroxyacyl-CoA dehydrogenase / 3,2-trans-enoyl-CoA isomerase: EHHADH; enoyl-CoA hydratase / long-chain 3-hydroxyacyl-CoA dehydrogenase: HADHA.
24) 3-Oxohexanoyl-CoA <=> Butanoyl-CoA + Acetyl-CoA. Acetyl-CoA + Butanoyl-CoA <=> CoA + 3-Oxohexanoyl-CoA (R01177, EC 2.3.1.16, 2.3.1.9). Catalysed by acetyl-CoA C-acetyltransferase: ACAT2 (116487275), ACAT1 (116490691); acetyl-CoA acyltransferase 2: ACAA2; acetyl-CoA acyltransferase: HADHB; acetyl-CoA acyltransferase 1: ACAA1.
25) Butanoyl-CoA <=> Crotonoyl-CoA. Butanoyl-CoA + FAD <=> FADH2 + Crotonoyl-CoA (R01175, EC 1.3.3.6, 1.3.8.1, 1.3.8.7). Catalysed by acyl-CoA oxidase: ACOX3, ACOX1; butyryl-CoA dehydrogenase: ACADS; acyl-CoA dehydrogenase: ACADM; short-chain 2-methylacyl-CoA dehydrogenase: ACADSB.
26) Crotonoyl-CoA <=> (S)-3-Hydroxybutanoyl-CoA. (S)-3-Hydroxybutanoyl-CoA <=> Crotonoyl-CoA + H2O (R03026, EC 4.2.1.17). Catalysed by enoyl-CoA hydratase: ECHS1; enoyl-CoA hydratase / 3-hydroxyacyl-CoA dehydrogenase / 3,2-trans-enoyl-CoA isomerase: EHHADH; enoyl-CoA hydratase / long-chain 3-hydroxyacyl-CoA dehydrogenase: HADHA.
27) (S)-3-Hydroxybutanoyl-CoA <=> Acetoacetyl-CoA. (S)-3-Hydroxybutanoyl-CoA + NAD+ <=> Acetoacetyl-CoA + NADH + H+ (R01975, EC 1.1.1.35). Catalysed by 3-hydroxyacyl-CoA dehydrogenase: HADH; enoyl-CoA hydratase / 3-hydroxyacyl-CoA dehydrogenase / 3,2-trans-enoyl-CoA isomerase: EHHADH.
28) Acetoacetyl-CoA <=> Acetyl-CoA. 2 Acetyl-CoA <=> CoA + Acetoacetyl-CoA (R00238, EC 2.3.1.16, 2.3.1.9). Catalysed by acetyl-CoA C-acetyltransferase: ACAT2, ACAT1; acetyl-CoA acyltransferase 2: ACAA2; acetyl-CoA acyltransferase: HADHB; acetyl-CoA acyltransferase 1: ACAA1.

[Reaction sequence 3]
1) Acyl-CoA + Acetyl-CoA => 3-Oxoacyl-CoA. Acyl-CoA + Acetyl-CoA <=> CoA + 3-Oxoacyl-CoA (R00391, EC 2.3.1.16). Catalysed by acetyl-CoA acyltransferase 2: ACAA2; acetyl-CoA acyltransferase: HADHB.
2) 3-Oxoacyl-CoA => (3S)-3-Hydroxyacyl-CoA. (3S)-3-Hydroxyacyl-CoA + NAD+ <=> 3-Oxoacyl-CoA + NADH + H+ (R01778, EC 1.1.1.211, 1.1.1.35). Catalysed by 3-hydroxyacyl-CoA dehydrogenase: HADH; enoyl-CoA hydratase / long-chain 3-hydroxyacyl-CoA dehydrogenase: HADHA.
3) (3S)-3-Hydroxyacyl-CoA => trans-2,3-Dehydroacyl-CoA. (3S)-3-Hydroxyacyl-CoA <=> trans-2,3-Dehydroacyl-CoA + H2O (R02685, EC 4.2.1.17). Catalysed by enoyl-CoA hydratase: ECHS1; enoyl-CoA hydratase / long-chain 3-hydroxyacyl-CoA dehydrogenase: HADHA.
4) trans-2,3-Dehydroacyl-CoA => Acyl-CoA. Acyl-CoA + NADP+ <=> trans-2,3-Dehydroacyl-CoA + NADPH + H+ (R07162, EC 1.3.1.38). Catalysed by mitochondrial enoyl-[acyl-carrier protein] reductase / trans-2-enoyl-CoA reductase: MECR.
5) From the substrate of step 1: Butanoyl-CoA + Acetyl-CoA <=> 3-Oxohexanoyl-CoA. Reaction R01177 (ACAT2, ACAT1, ACAA2, HADHB, ACAA1), as in step 24 of reaction sequence 2.
6) 3-Oxohexanoyl-CoA <=> (S)-Hydroxyhexanoyl-CoA. Reaction R04748 (HADH, EHHADH, HADHA), as in step 23 of reaction sequence 2.
7) (S)-Hydroxyhexanoyl-CoA <=> trans-Hex-2-enoyl-CoA. Reaction R04749 (ECHS1, EHHADH, HADHA), as in step 22 of reaction sequence 2.
8) trans-Hex-2-enoyl-CoA <=> Hexanoyl-CoA. trans-Hex-2-enoyl-CoA + NADPH + H+ <=> Hexanoyl-CoA + NADP+ (R06985, EC 1.3.1.38). Catalysed by mitochondrial enoyl-[acyl-carrier protein] reductase / trans-2-enoyl-CoA reductase: MECR.
9) Hexanoyl-CoA + Acetyl-CoA <=> 3-Oxooctanoyl-CoA. Reaction R04747 (ACAA2, HADHB, ACAA1), as in step 20 of reaction sequence 2.
10) 3-Oxooctanoyl-CoA <=> (S)-3-Hydroxyoctanoyl-CoA. Reaction R04745 (HADH, EHHADH, HADHA), as in step 19 of reaction sequence 2.
11) (S)-3-Hydroxyoctanoyl-CoA <=> trans-Oct-2-enoyl-CoA. Reaction R04746 (ECHS1, EHHADH, HADHA), as in step 18 of reaction sequence 2.
12) trans-Oct-2-enoyl-CoA <=> Octanoyl-CoA. Octanoyl-CoA + NADP+ <=> trans-Oct-2-enoyl-CoA + NADPH + H+ (R03776, EC 1.3.1.38). Catalysed by mitochondrial enoyl-[acyl-carrier protein] reductase / trans-2-enoyl-CoA reductase: MECR.
13) Octanoyl-CoA + Acetyl-CoA <=> 3-Oxodecanoyl-CoA. Reaction R03778 (ACAA2, HADHB, ACAA1), as in step 16 of reaction sequence 2.
14) 3-Oxodecanoyl-CoA <=> (S)-Hydroxydecanoyl-CoA. Reaction R04743 (HADH, EHHADH, HADHA), as in step 15 of reaction sequence 2.
15) (S)-Hydroxydecanoyl-CoA <=> trans-Dec-2-enoyl-CoA. Reaction R04744 (ECHS1, EHHADH, HADHA), as in step 14 of reaction sequence 2.
16) trans-Dec-2-enoyl-CoA <=> Decanoyl-CoA. Decanoyl-CoA + NADP+ <=> trans-Dec-2-enoyl-CoA + NADPH + H+ (R04753, EC 1.3.1.38). Catalysed by mitochondrial enoyl-[acyl-carrier protein] reductase / trans-2-enoyl-CoA reductase: MECR.
17) Decanoyl-CoA + Acetyl-CoA <=> 3-Oxododecanoyl-CoA. Reaction R04742 (ACAA2, HADHB, ACAA1), as in step 12 of reaction sequence 2.
18) 3-Oxododecanoyl-CoA <=> (S)-3-Hydroxydodecanoyl-CoA. Reaction R04741 (HADH, EHHADH, HADHA), as in step 11 of reaction sequence 2.
19) (S)-3-Hydroxydodecanoyl-CoA <=> 2-trans-Dodecenoyl-CoA. Reaction R04170 (ECHS1, EHHADH, HADHA), as in step 10 of reaction sequence 2.
20) 2-trans-Dodecenoyl-CoA <=> Lauroyl-CoA. Lauroyl-CoA + NADP+ <=> 2-trans-Dodecenoyl-CoA + NADPH + H+ (R03856, EC 1.3.1.38). Catalysed by mitochondrial enoyl-[acyl-carrier protein] reductase / trans-2-enoyl-CoA reductase: MECR.
21) Lauroyl-CoA + Acetyl-CoA <=> 3-Oxotetradecanoyl-CoA. Reaction R03858 (ACAA2, HADHB, ACAA1), as in step 8 of reaction sequence 2.
22) 3-Oxotetradecanoyl-CoA <=> (S)-3-Hydroxytetradecanoyl-CoA. Reaction R04739 (HADH, EHHADH, HADHA), as in step 7 of reaction sequence 2.
23) (S)-3-Hydroxytetradecanoyl-CoA <=> trans-Tetradec-2-enoyl-CoA. Reaction R04740 (ECHS1, EHHADH, HADHA), as in step 6 of reaction sequence 2.
24) trans-Tetradec-2-enoyl-CoA <=> Tetradecanoyl-CoA. Tetradecanoyl-CoA + NADP+ <=> trans-Tetradec-2-enoyl-CoA + NADPH + H+ (R03989, EC 1.3.1.38). Catalysed by mitochondrial enoyl-[acyl-carrier protein] reductase / trans-2-enoyl-CoA reductase: MECR.
25) Tetradecanoyl-CoA + Acetyl-CoA <=> 3-Oxopalmitoyl-CoA. Reaction R03991 (ACAA2, HADHB, ACAA1), as in step 4 of reaction sequence 2.
26) 3-Oxopalmitoyl-CoA <=> (S)-3-Hydroxyhexadecanoyl-CoA. Reaction R04737 (HADH, EHHADH, HADHA), as in step 3 of reaction sequence 2.
27) (S)-3-Hydroxyhexadecanoyl-CoA <=> trans-Hexadec-2-enoyl-CoA. Reaction R04738 (ECHS1, EHHADH, HADHA), as in step 2 of reaction sequence 2.
28) trans-Hexadec-2-enoyl-CoA <=> Palmitoyl-CoA. Palmitoyl-CoA + NADP+ <=> trans-Hexadec-2-enoyl-CoA + NADPH + H+ (R01278, EC 1.3.1.38). Catalysed by mitochondrial enoyl-[acyl-carrier protein] reductase / trans-2-enoyl-CoA reductase: MECR.

[Reaction sequence 4]
1) beta-D-Glucose 6-phosphate <=> D-Glucono-1,5-lactone 6-phosphate. beta-D-Glucose 6-phosphate + NADP+ <=> D-Glucono-1,5-lactone 6-phosphate + NADPH + H+ (R02736, EC 1.1.1.363, 1.1.1.49). Catalysed by hexose-6-phosphate dehydrogenase: H6PD (116497492).
2) D-Glucono-1,5-lactone 6-phosphate <=> 6-Phospho-D-gluconate. D-Glucono-1,5-lactone 6-phosphate + H2O <=> 6-Phospho-D-gluconate (R02035, EC 3.1.1.31). Catalysed by hexose-6-phosphate dehydrogenase: H6PD.
3) 6-Phospho-D-gluconate <=> D-Ribulose 5-phosphate. 6-Phospho-D-gluconate + NADP+ <=> D-Ribulose 5-phosphate + CO2 + NADPH + H+ (R01528, EC 1.1.1.44). Catalysed by 6-phosphogluconate dehydrogenase: PGD (116497690). Alternatively: 6-Phospho-D-gluconate + NAD+ <=> D-Ribulose 5-phosphate + CO2 + NADH + H+ (R10221, EC 1.1.1.343). Catalysed by 6-phosphogluconate dehydrogenase: PGD.
4) D-Ribulose 5-phosphate <=> D-Xylulose 5-phosphate (R01529, EC 5.1.3.1). Catalysed by ribulose-phosphate 3-epimerase: RPE (116490477).
5) From the product of step 3: D-Ribulose 5-phosphate <=> D-Ribose 5-phosphate. D-Ribose 5-phosphate <=> D-Ribulose 5-phosphate (R01056, EC 5.3.1.6). Catalysed by ribose 5-phosphate isomerase A: RPIA (116489284).
6) D-Ribose 5-phosphate + D-Xylulose 5-phosphate <=> Sedoheptulose 7-phosphate + D-Glyceraldehyde 3-phosphate. Sedoheptulose 7-phosphate + D-Glyceraldehyde 3-phosphate <=> D-Ribose 5-phosphate + D-Xylulose 5-phosphate (R01641, EC 2.2.1.1). Catalysed by transketolase: TKT (116492906).
7) Sedoheptulose 7-phosphate + D-Glyceraldehyde 3-phosphate <=> D-Erythrose 4-phosphate + D-Fructose 6-phosphate (R08575, EC 2.2.1.2). Catalysed by transaldolase: TALDO1 (116490194).
8) D-Erythrose 4-phosphate + D-Xylulose 5-phosphate <=> D-Fructose 6-phosphate + D-Glyceraldehyde 3-phosphate. D-Fructose 6-phosphate + D-Glyceraldehyde 3-phosphate <=> D-Erythrose 4-phosphate + D-Xylulose 5-phosphate (R01067, EC 2.2.1.1). Catalysed by transketolase: TKT.
9) D-Fructose 6-phosphate <=> alpha-D-Glucose 6-phosphate. alpha-D-Glucose 6-phosphate <=> D-Fructose 6-phosphate (R13199, EC 5.3.1.9). Catalysed by glucose-6-phosphate isomerase: GPI (116493871).
10) alpha-D-Glucose 6-phosphate <=> beta-D-Glucose 6-phosphate (R02739, EC 5.3.1.9). Catalysed by glucose-6-phosphate isomerase: GPI.

[Reaction sequence 5]
1) alpha-D-Glucose <=> alpha-D-Glucose 6-phosphate. ATP + alpha-D-Glucose <=> ADP + alpha-D-Glucose 6-phosphate (R01786, EC 2.7.1.1). Catalysed by hexokinase: 116491118, 116491530, HK3 (116494973), HK2 (116499421). Alternatively: alpha-D-Glucose + ADP <=> alpha-D-Glucose 6-phosphate + AMP (R09085, EC 2.7.1.147). Catalysed by ADP-dependent glucokinase: ADPGK (116493318).
2) alpha-D-Glucose 6-phosphate <=> D-Fructose 6-phosphate. Reaction R13199 (GPI), as in step 9 of reaction sequence 4.
3) D-Fructose 6-phosphate <=> D-Fructose 1,6-bisphosphate. ATP + D-Fructose 6-phosphate <=> ADP + D-Fructose 1,6-bisphosphate (R00756, EC 2.7.1.11). Catalysed by 6-phosphofructokinase 1: PFKP (116486263), PFKL (116492676), PFKM (116500032).
4) D-Fructose 1,6-bisphosphate <=> Glycerone phosphate + D-Glyceraldehyde 3-phosphate (R01068, EC 4.1.2.13). Catalysed by fructose-bisphosphate aldolase, class I: ALDOC (116497298), ALDOB (116501054), ALDOA (116501754).
5) Glycerone phosphate <=> D-Glyceraldehyde 3-phosphate. D-Glyceraldehyde 3-phosphate <=> Glycerone phosphate (R01015, EC 5.3.1.1). Catalysed by triosephosphate isomerase (TIM): TPI1 (116501932).
6) D-Glyceraldehyde 3-phosphate <=> 3-Phospho-D-glyceroyl phosphate. D-Glyceraldehyde 3-phosphate + Orthophosphate + NAD+ <=> 3-Phospho-D-glyceroyl phosphate + NADH + H+ (R01061, EC 1.2.1.12). Catalysed by glyceraldehyde 3-phosphate dehydrogenase (phosphorylating): GAPDH (116500087); glyceraldehyde-3-phosphate dehydrogenase (phosphorylating), spermatogenic: GAPDHS (116501743).
7) 3-Phospho-D-glyceroyl phosphate <=> 3-Phospho-D-glycerate. ATP + 3-Phospho-D-glycerate <=> ADP + 3-Phospho-D-glyceroyl phosphate (R01512, EC 2.7.2.3). Catalysed by phosphoglycerate kinase: PGK1 (116494426).
8) 3-Phospho-D-glycerate <=> 2-Phospho-D-glycerate. 2-Phospho-D-glycerate <=> 3-Phospho-D-glycerate (R01518, EC 5.4.2.11). Catalysed by 2,3-bisphosphoglycerate-dependent phosphoglycerate mutase: PGAM1 (116491501); bisphosphoglycerate/phosphoglycerate mutase: BPGM (116501828).
9) 2-Phospho-D-glycerate <=> Phosphoenolpyruvate. 2-Phospho-D-glycerate <=> Phosphoenolpyruvate + H2O (R00658, EC 4.2.1.11). Catalysed by enolase 1/2/3: ENO2 (116493429), ENO1 (116497620); enolase 4: ENO4 (116491357).
10) Phosphoenolpyruvate <=> Pyruvate. ATP + Pyruvate <=> ADP + Phosphoenolpyruvate (R00200, EC 2.7.1.40). Catalysed by pyruvate kinase: PKM (116493370).

[Reaction sequence 6]
1) L-Leucine <=> 4-Methyl-2-oxopentanoate. L-Leucine + 2-Oxoglutarate <=> 4-Methyl-2-oxopentanoate + L-Glutamate (R01090, EC 2.6.1.42). Catalysed by branched-chain amino acid aminotransferase: BCAT1 (116489882).
2) 4-Methyl-2-oxopentanoate + Enzyme N6-(lipoyl)lysine => [Dihydrolipoyllysine-residue (2-methylpropanoyl)transferase] S-(3-methylbutanoyl)dihydrolipoyllysine. 4-Methyl-2-oxopentanoate + Thiamin diphosphate <=> 3-Methyl-1-hydroxybutyl-ThPP + CO2 (R07601, EC 1.2.4.4). Catalysed by 2-oxoisovalerate dehydrogenase E1 component subunit alpha: BCKDHA (116501533); 2-oxoisovalerate dehydrogenase E1 component subunit beta: BCKDHB (116487972). Then: 3-Methyl-1-hydroxybutyl-ThPP + Enzyme N6-(lipoyl)lysine <=> [Dihydrolipoyllysine-residue (2-methylpropanoyl)transferase] S-(3-methylbutanoyl)dihydrolipoyllysine + Thiamin diphosphate (R07602, EC 1.2.4.4). Catalysed by 2-oxoisovalerate dehydrogenase E1 component subunit alpha: BCKDHA; 2-oxoisovalerate dehydrogenase E1 component subunit beta: BCKDHB.

The pathway described above: Metabolic pathways - Aythya fuligula (tufted duck)
KEGG pathway aful01100
Class: Pathway map
